D-galacturonate degradation I in Stanieria cyanosphaera
Subsystem of Stanieria-Cyanosphaera (paromita98/RECONSTRUCTION-OF-GENOME-SCALE-METABOLIC-MODEL), a genome-scale metabolic model of Stanieria cyanosphaera. It holds 5 reactions.

reaction | equation | compartment | EC | gene rule | PMID
ATP:2-dehydro-3-deoxy-D-gluconate 6-phosphotransferase | ATP + 2-keto-3-deoxygluconate => H+ + ADP + 2-Keto-3-deoxy-6-phosphogluconate | cytosol | 2.7.1.178, 2.7.1.45 | - | -
2-dehydro-3-deoxy-D-gluconate-6-phosphate D-glyceraldehyde-3-phosphate-lyase | 2-Keto-3-deoxy-6-phosphogluconate <=> Pyruvate + Glyceraldehyde3-phosphate | cytosol | 4.1.2.55, 4.1.2.14 | - | -
2-dehydro-3-deoxy-D-galactonate-6-phosphate D-glyceraldehyde-3-phosphate-lyase (pyruvate-forming) | 2-Dehydro-3-deoxy-D-galactonate 6-phosphate <=> Pyruvate + Glyceraldehyde3-phosphate | cytosol | 4.1.2.55, 4.1.2.14 | - | -
D-4-Hydroxy-2-oxoglutarate glyoxylate-lyase | (2R)-2-hydroxy-4-oxopentanedioate <=> Pyruvate + Glyoxalate | cytosol | 4.1.2.55, 4.1.2.14 | - | -
ATP:2-dehydro-3-deoxy-D-gluconate 6-phosphotransferase | ATP + 2-keto-3-deoxygluconate => H+ + ADP + 2-Dehydro-3-deoxy-D-galactonate 6-phosphate | cytosol | 2.7.1.178, 2.7.1.45 | - | -